D-Glutamine and D-glutamate metabolism in Campylobacter jejuni subsp. jejuni
Subsystem of 32022.895 (emmamglass/Bacterial_Pathogens_GENRE_Database), a genome-scale metabolic model of Campylobacter jejuni subsp. jejuni. It holds 3 reactions and 3 genes.
The model file names no subsystems; reactions are grouped by the subsystem or pathway that their identifiers have in BiGG, VMH, KEGG or MetaCyc, so a group may be only a fragment of its pathway.
Identifiers like cjy:QZ67_01782 are KEGG genes, often of other species, which seem to stand in for this genome's matching genes.

1. Glutamate Racemase, EC 5.1.1.3
   L-Glutamate <-> D-Glutamate  (cytosol)
   Genes: cjy:QZ67_01782

2. UDP-N-acetylmuramoyl-L-alanine:D-glutamate ligase(ADP-forming), EC 6.3.2.9
   UDP-N-acetylmuramoyl-L-alanine + ATP + D-Glutamate -> UDP-N-acetylmuramoyl-L-alanyl-D-glutamate + ADP + Phosphate + H+  (cytosol)
   Genes: cjl:PJ17_02125

3. UDP-N-acetylmuramate:L-alanine ligase (ADP-forming), EC 6.3.2.8
   ATP + L-Alanine + UDP-MurNAc -> UDP-N-acetylmuramoyl-L-alanine + ADP + Phosphate + H+  (cytosol)
   Genes: cjy:QZ67_01127

Genes: cjy:QZ67_01782, cjy:QZ67_01127, cjl:PJ17_02125